1496.5999.PATRIC.KEGGprot.bhi (csbl/cdifficile_diet_interactions): One carbon pool by folate
Organism: an organism or community that the file does not name
14 reactions and 8 genes.
The model file names no subsystems; reactions are grouped by the subsystem or pathway that their identifiers have in BiGG, VMH, KEGG or MetaCyc, so a group may be only a fragment of its pathway.
Gene identifiers with a prefix, such as cdf:CD630_34560, appear to be sequence matches in KEGG and can belong to other species.

1. 5-Formyltetrahydrofolate Cyclo-Ligase (rxn32228_c), EC 6.3.3.2
   5-Formyltetrahydrofolate + ATP => ADP + Phosphate + 5-10-Methenyltetrahydrofolate  (cytosol)
   Genes: cdf:CD630_34560

2. Methenyltetrahydrofolate Cyclohydrolase (rxn35246_c), EC 3.5.4.9
   10-Formyltetrahydrofolate + H+ <=> 5-10-Methenyltetrahydrofolate + H2O  (cytosol)
   Genes: pdc:CDIF630_00836

3. Methylenetetrahydrofolate Dehydrogenase (Nadp+) (rxn32777_c), EC 1.5.1.5
   NADPH + 5-10-Methenyltetrahydrofolate <=> 5-10-Methylenetetrahydrofolate + NADP  (cytosol)
   Genes: pdc:CDIF630_00836

4. 5-Methyltetrahydrofolate:Nad+ Oxidoreductase (rxn35346_c), EC 1.5.1.20
   NADH + H+ + 5-10-Methylenetetrahydrofolate <=> NAD + 5-Methyltetrahydrofolate  (cytosol)
   Genes: tid:Thein_1161 or pdc:CDIF630_00838

5. 5,10-methylenetetrahydrofolate reductase (FADH)-(NADP) (rxn31870_c), EC 1.5.1.20
   NADPH + H+ + 5-10-Methylenetetrahydrofolate <=> NADP + 5-Methyltetrahydrofolate  (cytosol)
   Genes: tid:Thein_1161 or pdc:CDIF630_00838

6. 5-Formiminotetrahydrofolate ammonia-lyase (cyclizing) (rxn01654_c), EC 4.3.1.4
   5-Formiminotetrahydrofolate + 2 H+ <=> NH3 + 5-10-Methenyltetrahydrofolate  (cytosol)
   Genes: bbau:AEM51_01765

7. 5-Formyltetrahydrofolate:L-glutamate N-formiminotransferase (rxn02283_c), EC 2.1.2.5
   L-Glutamate + 5-Formyltetrahydrofolate => N-Formyl-L-glutamate + H+ + Tetrahydrofolate  (cytosol)
   Genes: bbau:AEM51_01765

8. 5,6,7,8-Tetrahydrofolate:Nadp+ Oxidoreductase (rxn12649_c), EC 1.5.1.3
   Folate + 2 NADPH + 2 H+ <=> 2 NADP + Tetrahydrofolate  (cytosol)
   Genes: dat:HRM2_08780 or magq:MGMAQ_1565

9. 5,6,7,8-tetrahydrofolate:NADP+ oxidoreductase (rxn30104_c), EC 1.5.1.3
   NADP + Tetrahydrofolate <=> NADPH + H+ + Dihydrofolate  (cytosol)
   Genes: dat:HRM2_08780 or magq:MGMAQ_1565

10. Dihydrofolate:NAD+ oxidoreductase (rxn01601_c), EC 1.5.1.3
   Dihydrofolate + NAD <=> NADH + H+ + Folate  (cytosol)
   Genes: dat:HRM2_08780 or magq:MGMAQ_1565

11. 5,6,7,8-Tetrahydrofolate:NAD+ oxidoreductase (rxn14120_c), EC 1.5.1.3
   2 NAD + Tetrahydrofolate <=> 2 NADH + 2 H+ + Folate  (cytosol)
   Genes: dat:HRM2_08780 or magq:MGMAQ_1565

12. Dihydrofolate:NADP+ oxidoreductase (rxn01602_c), EC 1.5.1.3
   NADP + Dihydrofolate <=> NADPH + H+ + Folate  (cytosol)
   Genes: dat:HRM2_08780 or magq:MGMAQ_1565

13. 5,6,7,8-Tetrahydrofolate:NAD+ oxidoreductase (rxn32434_c), EC 1.5.1.3
   NADH + H+ + Dihydrofolate <=> NAD + Tetrahydrofolate  (cytosol)
   Genes: dat:HRM2_08780 or magq:MGMAQ_1565

14. Formate--Tetrahydrofolate Ligase (rxn31923_c), EC 6.3.4.3
   ATP + Formate + Tetrahydrofolate <=> ADP + Phosphate + 10-Formyltetrahydrofolate  (cytosol)
   Genes: cdf:CD630_07180